ccme_p (ZOROLOLO/Chroococcidiopsis_GEM): Fe(II) oxidation
Organism: an organism or community that the file does not name
3 reactions and 3 genes.

1. quinone reductase, EC 1.6.5.2
   H+ + NADH + Menaquinone 7 → NAD + mql7  (cytosol)
   Genes: NZ_CP083761_1_4226

2. quinone reductase, EC 1.6.5.2
   H+ + NADH + 2-Demethylmenaquinone 8 → NAD + 2-Demethylmenaquinol 8  (cytosol)
   Genes: NZ_CP083761_1_4226

3. cytochrome c oxidase Complex IV, EC 7.1.1.9
   8 H+ [cytosol] + O2 [cytosol] + 4 Cytochrome c2+ [cytosol] → 2 H2O [cytosol] + 4 H+ [extracellular space] + 4 Cytochrome c3+ [cytosol]
   Genes: NZ_CP083761_1_1858 and NZ_CP083761_1_1859